Aminobenzoate degradation in Escherichia coli O111:H- (strain 11128 / EHEC)
Subsystem of Path2Models BMID000000141459, a genome-scale metabolic model of Escherichia coli O111:H- (strain 11128 / EHEC). It holds 8 reactions and 13 genes.
The model assigns no subsystems; reactions are grouped by the KEGG pathway of their KEGG reaction, so a group may be only a fragment of its pathway. Arrows are two-way because the pipeline did not curate directions.

1. (S)-3-Hydroxybutanoyl-CoA hydro-lyase (MNXR1863_i), EC 4.2.1.-, 4.2.1.116, 4.2.1.17, 4.2.1.55
   H2O + crotonoyl-CoA(4-) ⇌ (S)-3-hydroxybutanoyl-CoA(4-)  (intracellular)
   Genes: ECO111_1787 or ECO111_3088 or ECO111_4672 or MetaCyc_GJCW_1835_MONOMER or MetaCyc_GJCW_4839_MONOMER

2. 4-Nitrophenyl phosphate phosphohydrolase (MNXR6332_i), EC 3.1.3.1, 3.1.3.2, 3.1.3.41
   H2O + 4-nitrophenyl phosphate ⇌ H(+) + 4-nitrophenolate + phosphate  (intracellular)
   Genes: ECO111_0413 or ECO111_1091 or ECO111_4930

3. Anthranilate,NADH:oxygen oxidoreductase (1,2-hydroxylating, deaminating, decarboxylating) (MNXR6101_i), EC 1.14.12.1
   3 H(+) + NADH(2-) + anthranilate + dioxygen ⇌ CO(2) + NH4(+) + catechol + NAD(+)  (intracellular)
   Genes: ECO111_3264 or ECO111_3266

4. Anthranilate,NADPH:oxygen oxidoreductase (1,2-hydroxylating, deaminating, decarboxylating) (MNXR5836_i), EC 1.14.12.1
   3 H(+) + anthranilate + dioxygen + NADPH ⇌ CO(2) + NH4(+) + catechol + NADP(+)  (intracellular)
   Genes: ECO111_3264 or ECO111_3266

5. 4-hydroxybenzoate carboxy-lyase (phenol-forming) (MNXR7063_i), EC 4.1.1.61
   H(+) + 4-hydroxybenzoate ⇌ CO(2) + phenol  (intracellular)
   Genes: MetaCyc_GJCW_3581_MONOMER

6. Benzoyl phosphate phosphohydrolase (MNXR59251_i), EC 3.6.1.7
   H2O + Benzoyl phosphate ⇌ 2 H(+) + benzoate + phosphate  (intracellular)
   Genes: ECO111_1036

7. benzoate:CoA ligase (AMP-forming) (MNXR9744_i), EC 6.2.1.25
   diphosphate(3-) + AMP + benzoyl-CoA ⇌ CoA + benzoate + ATP  (intracellular)

8. R05420 (MNXR59847_i), EC 3.1.1.-, 3.1.1.92
   H2O + 4-sulfomuconolactone ⇌ H(+) + maleylacetate + HSO(3)(-)  (intracellular)
   Genes: ECO111_0511